Nitrogen cycle - Pseudomonas monteilii SB3101
KEGG pathway pmot01310
Organism: Pseudomonas monteilii SB3101 (Prokaryotes > Bacteria > other Gammaproteobacteria > Pseudomonas)
The steps and any description are KEGG's general ones. This genome's genes are matched to them by orthology.
Class: Pathway map

This map is essentially the same as map00910 Nitrogen metabolism, but an emphasis here is how chemical compounds are transformed as a biogeochemical cycle and how different microorganisms are involved in specific transformation processes represented by KEGG module M numbers. They include: nitrogen fixation of converting atmospheric nitrogen to ammonia by diazotrophs, such as Rhizobium and Klebsiella, nitrification or oxidation of ammonia to nitrite and nitrate by denitrifying bacteria, such as Nitrosospira, denitrification or reduction of nitrate ultimately to molecular nitrogen by denitrifying bacteria, such as Pseudomonas, dissimilatory nitrate reduction from nitrate to ammonia by many bacteria including Enterobacteria, and annamox or anaerobic ammonium oxidation for conversion of nitrite and ammonium ion directly to molecular nitrogen by certain Planctomycetota. In the nitrogen cycle, eukaryotes are involved only in the energy-consuming assimilatory nitrate reduction. More details of organism groups responsible for each transformation step can be viewed from Taxonomy mapping.

Reactions
- Nitrite => Ammonia. Ammonia + 3 NAD+ + 2 H2O <=> Nitrite + 3 NADH + 3 H+ (R00787, EC 1.7.1.15). Catalysed by nitrite reductase (NADH) large subunit: X970_04665; nitrite reductase (NADH) small subunit: X970_04670.
